Amino sugar and nucleotide sugar metabolism in Lactiplantibacillus plantarum
Subsystem of Lactobacillus plantarum strain RI-139 (Tjmoutinho/Lactobacillus), a genome-scale metabolic model of Lactiplantibacillus plantarum. It holds 16 reactions and 19 genes.
The model file names no subsystems; reactions are grouped by the subsystem or pathway that their identifiers have in BiGG, VMH, KEGG or MetaCyc, so a group may be only a fragment of its pathway.

1. N-Acetylneuraminate pyruvate-lyase (N-acetyl-D-mannosamine-forming), EC 2.7.1.59, 4.1.3.3, 4.2.1.66
   Neu5Ac ⇌ Pyruvate + N-Acetyl-D-mannosamine  (cytosol)
   Genes: 1590_._377_._peg_._778 or 1590_._377_._peg_._778

2. ATP:N-acyl-D-mannosamine 6-phosphotransferase, EC 2.7.1.60
   ATP + N-Acetyl-D-mannosamine ⇌ ADP + H+ + N-Acetylmannosamine 6-phosphate  (cytosol)
   Genes: 1590_._377_._peg_._1324 or 1590_._377_._peg_._779

3. N-Acetyl-D-glucosamine 6-phosphate 2-epimerase, EC 5.1.3.9
   N-Acetyl-D-glucosamine 6-phosphate ⇌ N-Acetylmannosamine 6-phosphate  (cytosol)
   Genes: 1590_._377_._peg_._777

4. ATP:L-arabinose 1-phosphotransferase, EC 2.7.1.46
   ATP + L-Arabinose ⇌ ADP + H+ + beta-L-Arabinose 1-phosphate  (cytosol)
   Genes: 1590_._377_._peg_._2694

5. CDP-3,6-dideoxy-D-glucose 2-epimerase, EC 5.1.3.10
   CDPparatose ⇌ CDPtyvelose  (cytosol)
   Genes: 1590_._377_._peg_._2143

6. N-Acetyl-D-glucosamine-6-phosphate amidohydrolase, EC 3.5.1.25
   H2O + N-Acetyl-D-glucosamine 6-phosphate ⇌ Acetate + D-Glucosamine phosphate  (cytosol)
   Genes: 1590_._377_._peg_._2313

7. D-glucosamine-6-phosphate aminohydrolase (ketol isomerizing), EC 3.5.99.6
   H2O + D-Glucosamine phosphate → NH3 + D-fructose-6-phosphate  (cytosol)
   Genes: 1590_._377_._peg_._2866

8. D-Glucosamine 1-phosphate 1,6-phosphomutase, EC 5.4.2.10
   D-Glucosamine1-phosphate ⇌ D-Glucosamine phosphate  (cytosol)
   Genes: 1590_._377_._peg_._1936

9. UDP-N-acetylmuramate:NADP+ oxidoreductase, EC 1.1.1.158, 1.3.1.98
   NADP + UDP-MurNAc ⇌ NADPH + H+ + UDP-N-acetylglucosamine enolpyruvate  (cytosol)
   Genes: 1590_._377_._peg_._1942

10. Phosphoenolpyruvate:UDP-N-acetyl-D-glucosamine 1-carboxyvinyl-transferase, EC 2.5.1.7
   UDP-N-acetylglucosamine + Phosphoenolpyruvate ⇌ Phosphate + UDP-N-acetylglucosamine enolpyruvate  (cytosol)
   Genes: 1590_._377_._peg_._1168 or 1590_._377_._peg_._1964

11. Acetyl-CoA:D-glucosamine-1-phosphate N-acetyltransferase, EC 2.3.1.157
   Acetyl-CoA + D-Glucosamine1-phosphate → CoA + H+ + N-Acetyl-D-glucosamine1-phosphate  (cytosol)
   Genes: 1590_._377_._peg_._1187 and 1590_._377_._peg_._1187

12. UTP:N-acetyl-alpha-D-glucosamine-1-phosphate uridylyltransferase, EC 2.7.7.23
   UTP + N-Acetyl-D-glucosamine1-phosphate ⇌ PPi + UDP-N-acetylglucosamine  (cytosol)
   Genes: (1590_._377_._peg_._1187 and 1590_._377_._peg_._1187) or 1590_._377_._peg_._66

13. UDP-N-acetyl-D-glucosamine 2-epimerase, EC 3.2.1.183, 5.1.3.14
   H2O + UDP-N-acetylglucosamine → UDP + N-Acetyl-D-mannosamine  (cytosol)
   Genes: 1590_._377_._peg_._2143

14. UDP-N-acetyl-D-glucosamine 4-epimerase, EC 5.1.3.2, 5.1.3.7
   UDP-N-acetylglucosamine ⇌ UDP-N-acetyl-D-galactosamine  (cytosol)
   Genes: 1590_._377_._peg_._1549 or 1590_._377_._peg_._2172 or 1590_._377_._peg_._432 or 1590_._377_._peg_._850

15. UDP-N-acetyl-D-glucosamine 2-epimerase, EC 5.1.3.14
   UDP-N-acetylglucosamine ⇌ UDP-N-acetyl-D-mannosamine  (cytosol)
   Genes: 1590_._377_._peg_._2143

16. ATP:D-galacturonate 1-phosphotransferase, EC 2.7.1.44
   ATP + D-Galacturonate ⇌ ADP + H+ + D-Galacturonate 1-phosphate  (cytosol)
   Genes: 1590_._377_._peg_._2491